Glycolysis/gluconeogenesis in Salmonella enterica subsp enterica serovar Agona str 69 H 06
Subsystem of AGORA2 Salmonella enterica subsp enterica serovar Agona str 69 H 06, a genome-scale metabolic model of Salmonella enterica subsp enterica serovar Agona str 69 H 06, version 2.01. It holds 37 reactions and 63 genes.

reaction | equation | compartment | EC | gene rule | PMID
6PHBG: 6-phospho-beta-glucosidase | H2O + Salicin 6-phosphate -> 2-(Hydroxymethyl)phenol + D-Glucose 6-phosphate | cytosol | 3.2.1.86 | WP_000078778.1 or WP_001270478.1 or WP_001230139.1 or SA69_RS07310 | -
G6PI: alpha-D-Glucose 6-phosphate ketol-isomerase | D-Glucose 6-phosphate <-> beta-D-glucose 6-phosphate | cytosol | 5.3.1.9 | SA69_RS14605 or WP_000790027.1 | -
G6PI3: beta-D-Glucose 6-phosphate ketol-isomerase | beta-D-glucose 6-phosphate <-> D-Fructose 6-phosphate | cytosol | 5.3.1.9 | WP_000790027.1 or SA69_RS14605 | -
PFK: Phosphofructokinase | ATP + D-Fructose 6-phosphate -> ADP + D-Fructose 1,6-bisphosphate + H+ | cytosol | 2.7.1.11 | 1265633.3.2510_23.peg or 1265633.3.3246_22.peg | -
FBA: Fructose-Bisphosphate Aldolase | D-Fructose 1,6-bisphosphate <-> Dihydroxyacetone phosphate + Glyceraldehyde 3-phosphate | cytosol | 4.1.2.13 | 1265633.3.3144_4.peg or 1265633.3.3433_5.peg or 1265633.3.41_5.peg | -
TPI: Triose-Phosphate Isomerase | Dihydroxyacetone phosphate <-> Glyceraldehyde 3-phosphate | cytosol | 5.3.1.1 | 1265633.3.3266_45.peg | -
GAPD: Glyceraldehyde-3-Phosphate Dehydrogenase | Glyceraldehyde 3-phosphate + NAD+ + phosphate <-> 3-Phospho-D-glyceroyl phosphate + H+ + NADH | cytosol | 1.2.1.12, 1.2.1.59 | - | -
ACYP: Acylphosphatase | 3-Phospho-D-glyceroyl phosphate + H2O -> 3-Phospho-D-glycerate + H+ + phosphate | cytosol | 3.6.1.7 | SA69_RS13055 | -
PGK: Phosphoglycerate Kinase | 3-Phospho-D-glycerate + ATP <-> 3-Phospho-D-glyceroyl phosphate + ADP | cytosol | 2.7.2.3 | 1265633.3.42_30.peg | -
DPGM: Diphosphoglyceromutase | 3-Phospho-D-glyceroyl phosphate <-> 2,3-bisphosphonato-D-glycerate(5-) + H+ | cytosol | 5.4.2.4 | SA69_RS09805 or WP_001103634.1 or SA69_RS09700 | -
PGM: Phosphoglycerate Mutase | D-Glycerate 2-phosphate <-> 3-Phospho-D-glycerate | cytosol | 5.4.2.1, 5.4.2.11, 5.4.2.12 | 1265633.3.2064_34.peg or 1265633.3.3689_33.peg or 1265633.3.4100_33.peg | -
FBP: Fructose-Bisphosphatase | D-Fructose 1,6-bisphosphate + H2O -> D-Fructose 6-phosphate + phosphate | cytosol | 3.1.3.11 | 1265633.3.3270_10.peg or 1265633.3.362_8.peg | -
PGI: Glucose-6-Phosphate Isomerase | D-Glucose 6-phosphate <-> D-Fructose 6-phosphate | cytosol | 5.3.1.9 | 1265633.3.1667_27.peg | -
PGMT: Phosphoglucomutase | D-Glucose 1-phosphate <-> D-Glucose 6-phosphate | cytosol | 5.4.2.2, 5.4.2.5, 5.4.2.8 | - | -
6PHBG2: Salicin 6 phosphate glucohydrolase | H2O + Salicin 6-phosphate -> 2-(Hydroxymethyl)phenol + beta-D-glucose 6-phosphate | cytosol | 3.2.1.86 | (SA69_RS07310 or WP_001230139.1 or WP_001270478.1 or WP_000078778.1) or (WP_001270478.1 or WP_000078778.1 or SA69_RS07310 or WP_001230139.1) | -
AB6PGH: Arbutin 6-phosphate glucohydrolase | Arbutin 6-phosphate + H2O -> D-Glucose 6-phosphate + Hydroquinone | cytosol | 3.2.1.86 | WP_001270478.1 or WP_000078778.1 or SA69_RS07310 or WP_001230139.1 | -
AB6PGH2: Arbutin 6-phosphate glucohydrolase | Arbutin 6-phosphate + H2O -> beta-D-glucose 6-phosphate + Hydroquinone | cytosol | 3.2.1.86 | (WP_000078778.1 or WP_001270478.1 or WP_001230139.1 or SA69_RS07310) or (WP_000078778.1 or WP_001270478.1 or WP_001230139.1 or SA69_RS07310) | -
ALCD2x: alcohol dehydrogenase (ethanol) | Ethanol + NAD+ <-> Acetaldehyde + H+ + NADH | cytosol | 1.1.1.1, 1.1.1.71 | (SA69_RS26805 or WP_000152567.1 or SA69_RS19240 or WP_000864936.1 or SA69_RS24830) or (SA69_RS26805 or WP_000152567.1 or SA69_RS19240 or WP_000864936.1 or SA69_RS24830) | -
ALDD2x: Aldehyde Dehydrogenase (Acetaldehyde, NAD) | Acetaldehyde + H2O + NAD+ -> Acetate + 2 H+ + NADH | cytosol | 1.2.1.3, 1.2.1.5 | WP_000183988.1 or WP_000153505.1 or WP_000985847.1 or WP_001075642.1 or SA69_RS24095 or WP_001097674.1 | -
ACS: Acetyl Coenzyme A Synthetase | Acetate + ATP + CoA -> Acetyl-CoA + AMP + Diphosphate | cytosol | 6.2.1.1 | WP_000083877.1 or SA69_RS25015 | -
PDHbr: pyruvate dehydrogenase (dihydrolipoamide) reversible | S-Acetyldihydrolipoamide + CoA <-> Acetyl-CoA + dihydrolipoamide | cytosol | 2.3.1.12 | SA69_RS13290 | -
PDHc: pyruvate dehydrogenase (dihydrolipoamide dehydrogenase) | dihydrolipoamide + NAD+ -> H+ + lipoamide + NADH | cytosol | 1.8.1.4 | SA69_RS24895 or WP_000972961.1 | -
THMPPC: Thiamin diphosphate carboxylase | Acetaldehyde + Thiamine diphosphate <-> Hydroxy ethyl Thiamin diphosphate | cytosol | - | SA69_RS27150 or SA69_RS27150 | -
ALDD8x: aldehyde dehydrogenase D glyceraldehyde NAD | D-Glyceraldehyde + H2O + NAD+ -> D-glycerate + 2 H+ + NADH | cytosol | - | WP_000183988.1 or WP_001097674.1 or SA69_RS24095 or WP_000985847.1 or WP_001075642.1 or WP_000153505.1 | -
BGLA1: 6-phospho-beta-glucosidase | 6-Phospho-beta-D-glucosyl-(1,4)-D-glucose + H2O -> D-Glucose 6-phosphate + D-glucose | cytosol | 3.2.1.86 | (WP_001230139.1 or SA69_RS07310 or WP_000078778.1 or WP_001270478.1) or (WP_000078778.1 or WP_001270478.1 or WP_001230139.1 or SA69_RS07310) | -
GALM1r: aldose 1-epimerase (glucose), reversible | beta D-glucose <-> D-glucose | cytosol | 5.1.3.3 | (WP_000555579.1 or SA69_RS25450) or SA69_RS25465 | -
HEX1: Hexokinase (D-Glucose:ATP) | ATP + D-glucose -> ADP + D-Glucose 6-phosphate + H+ | cytosol | 2.7.1.1, 2.7.1.2 | WP_010835461.1 or SA69_RS27160 | -
ENO: Enolase | D-Glycerate 2-phosphate <-> H2O + Phosphoenolpyruvate | cytosol | 4.2.1.11 | 1265633.3.4652_3.peg | -
PYK: Pyruvate Kinase | ADP + H+ + Phosphoenolpyruvate -> ATP + Pyruvate | cytosol | 2.7.1.40 | 1265633.3.1604_36.peg or 1265633.3.1830_36.peg | -
LDH_L: L-Lactate Dehydrogenase | L-lactate + NAD+ <-> H+ + NADH + Pyruvate | cytosol | 1.1.1.27 | SA69_RS16265 or SA69_RS16265 | -
PPS: phosphoenolpyruvate synthase | ATP + H2O + Pyruvate -> AMP + 2 H+ + Phosphoenolpyruvate + phosphate | cytosol | 2.7.9.2 | SA69_RS14170 or WP_000069335.1 | -
FRUK: fructose-1-phosphate kinase | ATP + D-Fructose 1-phosphate -> ADP + D-Fructose 1,6-bisphosphate + H+ | cytosol | 2.7.1.56 | (unknown gene and (SA69_RS25755 or WP_000091249.1)) or (SA69_RS25455 or WP_001049357.1) | -
G1PPi: Glucose-1-phosphatase, irreversible | D-Glucose 1-phosphate + H2O -> D-glucose + phosphate | cytosol | - | WP_000965695.1 or SA69_RS13200 | -
GLGC: glucose-1-phosphate adenylyltransferase | ATP + D-Glucose 1-phosphate + H+ -> ADP alpha-D-glucoside(2-) + Diphosphate | cytosol | 2.7.7.27 | (SA69_RS11270 or WP_000253994.1) and unknown gene | -
HEXb: ATPD-glucose 6-phosphotransferase | ATP + beta D-glucose -> ADP + beta-D-glucose 6-phosphate + H+ | cytosol | 2.7.1.1 | WP_010835461.1 or SA69_RS27160 | -
PEHL: 3-Phospho-D-erythronate hydro-lyase | 3-Phospho-D-erythronate <-> H2O + Phosphoenol-4-deoxy-3-tetrulosonate | cytosol | - | WP_001255553.1 or SA69_RS13950 | -
PFK_2: Phosphofructokinase | ATP + D-Tagatose 6-phosphate -> ADP + H+ + D-Tagatose 1,6-biphosphate | cytosol | 2.7.1.11 | (unknown gene and (WP_000091249.1 or SA69_RS25755)) or SA69_RS21670 or WP_000988257.1 or (WP_001049357.1 or SA69_RS25455) | -